One subsystem of SRR9219929.asm1 (Gibbons-Lab/2021_microbiome_course_data), a genome-scale metabolic model of an organism or community that the file does not name: 15 reactions and 13 genes.
The model file names no subsystems; reactions are grouped by the subsystem or pathway that their identifiers have in BiGG, VMH, KEGG or MetaCyc, so a group may be only a fragment of its pathway.

1. Formimidoyltransferase cyclodeaminase reversible, EC 4.3.1.4
   5-Formiminotetrahydrofolate + 2 H+ -> 5,10-Methenyltetrahydrofolate + Ammonium  (cytosol)
   Genes: k141_118_44

2. Methenyltetrahydrofolate cyclohydrolase, EC 1.5.1.15, 3.5.4.9
   H2O + 5,10-Methenyltetrahydrofolate <-> 10-Formyltetrahydrofolate + H+  (cytosol)
   Genes: k141_118_43 or k141_118_44 or k141_41_36

3. Formyltetrahydrofolate deformylase, EC 3.5.1.10
   10-Formyltetrahydrofolate + H2O -> Formate + H+ + 5,6,7,8-Tetrahydrofolate  (cytosol)
   Genes: k141_243_11

4. Formate-tetrahydrofolate ligase, EC 6.3.4.3
   ATP + Formate + 5,6,7,8-Tetrahydrofolate -> 10-Formyltetrahydrofolate + ADP + Phosphate  (cytosol)
   Genes: k141_41_36

5. Glycine Cleavage System, EC 1.4.4.2, 1.8.1.4, 2.1.2.10
   Glycine + NAD+ + 5,6,7,8-Tetrahydrofolate -> CO2 + 5,10-Methylenetetrahydrofolate + NADH + Ammonium  (cytosol)
   Genes: k141_249_12 or k141_42_25

6. Methylenetetrahydrofolate dehydrogenase (NADP), EC 1.5.1.5
   5,10-Methylenetetrahydrofolate + NADP+ <-> 5,10-Methenyltetrahydrofolate + NADPH  (cytosol)
   Genes: k141_118_43 or k141_41_36

7. Methenyltetrahydrofolate cyclohydrolase, EC 1.5.1.15, 3.5.4.9
   H2O + 5,10-Methenyltetrahydrofolate -> 10-Formyltetrahydrofolate + H+  (cytosol)
   Genes: k141_118_43

8. Tetrahydrofolate aminomethyltransferase, EC 2.1.2.10
   H2O + 5,10-Methenyltetrahydrofolate -> 5-Formyltetrahydrofolate + H+  (cytosol)
   Genes: k141_306_13

9. 5 formethyltetrahydrofolate cyclo ligase, EC 6.3.3.2
   5-Formyltetrahydrofolate + ATP -> ADP + 5,10-Methenyltetrahydrofolate + Phosphate  (cytosol)
   Genes: k141_193_15

10. Methylenetetrahydrofolate dehydrogenase  NAD, EC 1.5.1.15
   5,10-Methylenetetrahydrofolate + NAD+ -> 5,10-Methenyltetrahydrofolate + NADH  (cytosol)
   Genes: k141_118_43

11. 5,10-methylenetetrahydrofolate reductase (NADH), EC 1.5.1.20
   2 H+ + 5,10-Methylenetetrahydrofolate + NADH -> 5-Methyltetrahydrofolate + NAD+  (cytosol)
   Genes: k141_184_24

12. 5 10 methylenetetrahydrofolatereductase  NADPH, EC 1.5.1.20
   2 H+ + 5,10-Methylenetetrahydrofolate + NADPH -> 5-Methyltetrahydrofolate + NADP+  (cytosol)
   Genes: k141_184_24

13. Glycolaldehyde dehydrogenase, EC 1.2.1.21
   Glycolaldehyde + H2O + NAD+ -> Glycolate + 2 H+ + NADH  (cytosol)
   Genes: k141_333_6

14. 2-amino-4-hydroxy-6-hydroxymethyldihydropteridine diphosphokinase
   2 Amino 4 hydroxy 6 hydroxymethyl 7 8 dihydropteridine + ATP -> 2 Amino 4 hydroxy 6 hydroxymethyl 7 8 dihydropteridine diphosphate + AMP + H+  (cytosol)
   Genes: k141_208_11 or k141_208_8

15. Dihydropteroate synthase, EC 2.5.1.15
   2 Amino 4 hydroxy 6 hydroxymethyl 7 8 dihydropteridine diphosphate + 4-Aminobenzoate -> Dihydropteroate + Diphosphate  (cytosol)
   Genes: k141_208_9

Genes: k141_208_9, k141_118_44, k141_193_15, k141_243_11, k141_41_36, k141_333_6, k141_249_12, k141_42_25, k141_208_11, k141_208_8, k141_118_43, k141_184_24, k141_306_13

Subsystem: Folate Metabolism